A KEGG organism pathway
Organism: Rummeliibacillus stabekisii (Prokaryotes > Bacteria > Bacilli > Rummeliibacillus)
Genes are placed on KEGG's reference pathway by orthology. The organism may not use every step.
Only part of this genome's gene assignments is listed here. (part 3 of 6)

Reaction sequence 34:
8) 3-Phospho-D-glycerate <=> 2-Phospho-D-glycerate. Reaction R01518 (ATY39_04415, ATY39_16105, ATY39_10290), as in step 3 of reaction sequence 5.
9) 2-Phospho-D-glycerate <=> Phosphoenolpyruvate. Reaction R00658 (eno), as in step 2 of reaction sequence 5.
10) Phosphoenolpyruvate <=> Pyruvate. ATP + Pyruvate <=> ADP + Phosphoenolpyruvate (R00200, EC 2.7.1.40). Catalysed by pyruvate kinase: ATY39_09075.

Reaction sequence 35:
1) L-Glutamate <=> L-Glutamyl-tRNA(Glu). tRNA(Glu) + L-Glutamate + ATP <=> L-Glutamyl-tRNA(Glu) + Diphosphate + AMP (R05578, EC 6.1.1.24). Catalysed by nondiscriminating glutamyl-tRNA synthetase: ATY39_14505.
2) L-Glutamyl-tRNA(Glu) <=> (S)-4-Amino-5-oxopentanoate. Reaction R04109 (ATY39_08645), as in step 1 of reaction sequence 7.
3) (S)-4-Amino-5-oxopentanoate <=> 5-Aminolevulinate. Reaction R02272 (ATY39_08620), as in step 2 of reaction sequence 7.
4) 5-Aminolevulinate <=> Porphobilinogen. Reaction R00036 (ATY39_08625), as in step 3 of reaction sequence 7.
5) Porphobilinogen <=> Hydroxymethylbilane. Reaction R00084 (ATY39_08635), as in step 4 of reaction sequence 7.
6) Hydroxymethylbilane <=> Uroporphyrinogen III. Reaction R03165 (ATY39_08630), as in step 5 of reaction sequence 7.
7) Uroporphyrinogen III <=> Coproporphyrinogen III. Reaction R03197 (ATY39_10495), as in step 6 of reaction sequence 7.
8) Coproporphyrinogen III <=> Protoporphyrinogen IX. Coproporphyrinogen III + 2 S-Adenosyl-L-methionine <=> Protoporphyrinogen IX + 2 CO2 + 2 L-Methionine + 2 5'-Deoxyadenosine (R06895, EC 1.3.98.3). Catalysed by oxygen-independent coproporphyrinogen III oxidase: ATY39_04200, ATY39_10665.
9) Protoporphyrinogen IX <=> Protoporphyrin. Protoporphyrinogen IX + 3 Oxygen <=> Protoporphyrin + 3 Hydrogen peroxide (R03222, EC 1.3.3.4). Catalysed by protoporphyrinogen/coproporphyrinogen III oxidase: ATY39_12185.
10) Protoporphyrin <=> Heme. Protoporphyrin + Fe2+ <=> Heme + 2 H+ (R00310, EC 4.98.1.1). Catalysed by protoporphyrin/coproporphyrin ferrochelatase: ATY39_10490.

Reaction sequence 36 (genes listed for only part of it):
1) beta-D-Glucose 6-phosphate <=> D-Glucono-1,5-lactone 6-phosphate. Reaction R02736 or R10907.
2) D-Glucono-1,5-lactone 6-phosphate <=> 6-Phospho-D-gluconate. Reaction R02035.
3) 6-Phospho-D-gluconate <=> D-Ribulose 5-phosphate. 6-Phospho-D-gluconate + NADP+ <=> D-Ribulose 5-phosphate + CO2 + NADPH + H+ (R01528, EC 1.1.1.44). Catalysed by 6-phosphogluconate dehydrogenase: ATY39_03395. Alternatively: 6-Phospho-D-gluconate + NAD+ <=> D-Ribulose 5-phosphate + CO2 + NADH + H+ (R10221, EC 1.1.1.343). Catalysed by 6-phosphogluconate dehydrogenase: ATY39_03395.
4) D-Ribulose 5-phosphate <=> D-Xylulose 5-phosphate. Reaction R01529 (ATY39_02410), as in step 4 of reaction sequence 19.
5) From the product of step 3: D-Ribulose 5-phosphate <=> D-Ribose 5-phosphate. Reaction R01056 (ATY39_16825), as in step 5 of reaction sequence 19.
6) D-Ribose 5-phosphate + D-Xylulose 5-phosphate <=> Sedoheptulose 7-phosphate + D-Glyceraldehyde 3-phosphate. Reaction R01641 (ATY39_03490), as in step 3 of reaction sequence 19.
7) Sedoheptulose 7-phosphate + D-Glyceraldehyde 3-phosphate <=> D-Erythrose 4-phosphate + D-Fructose 6-phosphate. Reaction R08575 (ATY39_16760), as in step 2 of reaction sequence 19.
8) D-Erythrose 4-phosphate + D-Xylulose 5-phosphate <=> D-Fructose 6-phosphate + D-Glyceraldehyde 3-phosphate. Reaction R01067 (ATY39_03490), as in step 1 of reaction sequence 19.
9) D-Fructose 6-phosphate <=> alpha-D-Glucose 6-phosphate. Reaction R13199 (ATY39_10190), as in step 2 of reaction sequence 34.
10) alpha-D-Glucose 6-phosphate <=> beta-D-Glucose 6-phosphate (R02739, EC 5.3.1.9). Catalysed by glucose-6-phosphate isomerase: ATY39_10190.

Reaction sequence 37 (genes listed for only part of it):
1) Chorismate <=> Isochorismate (R01717, EC 5.4.4.2). Catalysed by menaquinone-specific isochorismate synthase: ATY39_09575.
2) Isochorismate <=> 2-Succinyl-5-enolpyruvyl-6-hydroxy-3-cyclohexene-1-carboxylate. Isochorismate + 2-Oxoglutarate <=> 2-Succinyl-5-enolpyruvyl-6-hydroxy-3-cyclohexene-1-carboxylate + CO2 (R08165, EC 2.2.1.9). Catalysed by 2-succinyl-5-enolpyruvyl-6-hydroxy-3-cyclohexene-1-carboxylate synthase: ATY39_09570.
3) 2-Succinyl-5-enolpyruvyl-6-hydroxy-3-cyclohexene-1-carboxylate <=> (1R,6R)-6-Hydroxy-2-succinylcyclohexa-2,4-diene-1-carboxylate. 2-Succinyl-5-enolpyruvyl-6-hydroxy-3-cyclohexene-1-carboxylate <=> (1R,6R)-6-Hydroxy-2-succinylcyclohexa-2,4-diene-1-carboxylate + Pyruvate (R08166, EC 4.2.99.20). Catalysed by 2-succinyl-6-hydroxy-2,4-cyclohexadiene-1-carboxylate synthase: ATY39_09565.
4) (1R,6R)-6-Hydroxy-2-succinylcyclohexa-2,4-diene-1-carboxylate <=> 2-Succinylbenzoate. 2-Succinylbenzoate + H2O <=> (1R,6R)-6-Hydroxy-2-succinylcyclohexa-2,4-diene-1-carboxylate (R04031, EC 4.2.1.113). Catalysed by o-succinylbenzoate synthase: ATY39_00500, ATY39_12770.
5) 2-Succinylbenzoate <=> 2-Succinylbenzoyl-CoA. ATP + 2-Succinylbenzoate + CoA <=> AMP + Diphosphate + 2-Succinylbenzoyl-CoA (R04030, EC 6.2.1.26). Catalysed by o-succinylbenzoate---CoA ligase: ATY39_09555.
6) 2-Succinylbenzoyl-CoA <=> 1,4-Dihydroxy-2-naphthoyl-CoA. 2-Succinylbenzoyl-CoA <=> 1,4-Dihydroxy-2-naphthoyl-CoA + H2O (R07263, EC 4.1.3.36). Catalysed by naphthoate synthase: ATY39_09560.
7) 1,4-Dihydroxy-2-naphthoyl-CoA <=> 1,4-Dihydroxy-2-naphthoate. Reaction R07262.
8) 1,4-Dihydroxy-2-naphthoate + all-trans-Polyprenyl diphosphate <=> Demethylmenaquinol. all-trans-Polyprenyl diphosphate + 1,4-Dihydroxy-2-naphthoate <=> Demethylmenaquinol + Diphosphate + CO2 (R10757, EC 2.5.1.74). Catalysed by 1,4-dihydroxy-2-naphthoate polyprenyltransferase: ATY39_13030.
9) Demethylmenaquinol <=> Menaquinol. Demethylmenaquinol + S-Adenosyl-L-methionine <=> Menaquinol + S-Adenosyl-L-homocysteine (R09736, EC 2.1.1.163). Catalysed by demethylmenaquinone methyltransferase / 2-methoxy-6-polyprenyl-1,4-benzoquinol methylase: ATY39_03780.

Reaction sequence 38 (genes listed for only part of it):
1) Cob(II)yrinate a,c diamide <=> Adenosyl cobyrinate a,c diamide. 2 ATP + 2 Cob(II)yrinate a,c diamide + [Reduced NADPH---hemoprotein reductase] <=> 2 Triphosphate + 2 Adenosyl cobyrinate a,c diamide + [Oxidized NADPH---hemoprotein reductase] (R12184, EC 2.5.1.17). Catalysed by cob(I)alamin adenosyltransferase: ATY39_16685.
2) Adenosyl cobyrinate a,c diamide <=> Adenosyl cobyrinate hexaamide. Reaction R05225.
3) Adenosyl cobyrinate hexaamide <=> Adenosyl cobinamide. ATP + Adenosyl cobyrinate hexaamide + (R)-1-Aminopropan-2-ol <=> ADP + Orthophosphate + Adenosyl cobinamide (R07302, EC 6.3.1.10). Catalysed by adenosylcobinamide-phosphate synthase: ATY39_16655.
4) Adenosyl cobinamide <=> Adenosyl cobinamide phosphate. Adenosyl cobinamide + ATP <=> Adenosyl cobinamide phosphate + ADP (R05221, EC 2.7.1.156). Catalysed by adenosylcobinamide kinase / adenosylcobinamide-phosphate guanylyltransferase: ATY39_16665, ATY39_16680. Alternatively: Adenosyl cobinamide + GTP <=> Adenosyl cobinamide phosphate + GDP (R06558, EC 2.7.1.156). Catalysed by adenosylcobinamide kinase / adenosylcobinamide-phosphate guanylyltransferase: ATY39_16665, ATY39_16680.
  Alternative to steps 3-4: Adenosyl cobyrinate hexaamide <=> Adenosyl cobinamide phosphate. Adenosyl cobyrinate hexaamide + D-1-Aminopropan-2-ol O-phosphate + ATP <=> Adenosyl cobinamide phosphate + ADP + Orthophosphate (R06529, EC 6.3.1.10). Catalysed by adenosylcobinamide-phosphate synthase: ATY39_16655.
5) Adenosyl cobinamide phosphate <=> Adenosine-GDP-cobinamide. Adenosyl cobinamide phosphate + GTP <=> Adenosine-GDP-cobinamide + Diphosphate (R05222, EC 2.7.7.62). Catalysed by adenosylcobinamide kinase / adenosylcobinamide-phosphate guanylyltransferase: ATY39_16665, ATY39_16680.
6) New starting compound: Dimethylbenzimidazole <=> N1-(5-Phospho-alpha-D-ribosyl)-5,6-dimethylbenzimidazole. Reaction R04148.
7) N1-(5-Phospho-alpha-D-ribosyl)-5,6-dimethylbenzimidazole <=> alpha-Ribazole. N1-(5-Phospho-alpha-D-ribosyl)-5,6-dimethylbenzimidazole + H2O <=> alpha-Ribazole + Orthophosphate (R04594, EC 3.1.3.73). Catalysed by alpha-ribazole phosphatase: ATY39_16675.
8) Adenosine-GDP-cobinamide + alpha-Ribazole <=> Cobamide coenzyme. Cobamide coenzyme + GMP <=> Adenosine-GDP-cobinamide + alpha-Ribazole (R05223, EC 2.7.8.26). Catalysed by adenosylcobinamide-GDP ribazoletransferase: ATY39_16670.

Reaction sequence 39 (genes listed for only part of it):
1) D-Glyceraldehyde 3-phosphate + Pyruvate <=> 1-Deoxy-D-xylulose 5-phosphate. Pyruvate + D-Glyceraldehyde 3-phosphate <=> 1-Deoxy-D-xylulose 5-phosphate + CO2 (R05636, EC 2.2.1.7). Catalysed by 1-deoxy-D-xylulose-5-phosphate synthase: ATY39_04945.
2) 1-Deoxy-D-xylulose 5-phosphate <=> 2-C-Methyl-D-erythritol 4-phosphate. 2-C-Methyl-D-erythritol 4-phosphate + NADP+ <=> 1-Deoxy-D-xylulose 5-phosphate + NADPH + H+ (R05688, EC 1.1.1.267). Catalysed by 1-deoxy-D-xylulose-5-phosphate reductoisomerase: ATY39_03150.
3) 2-C-Methyl-D-erythritol 4-phosphate <=> 4-(Cytidine 5'-diphospho)-2-C-methyl-D-erythritol. 2-C-Methyl-D-erythritol 4-phosphate + CTP <=> 4-(Cytidine 5'-diphospho)-2-C-methyl-D-erythritol + Diphosphate (R05633, EC 2.7.7.60). Catalysed by 2-C-methyl-D-erythritol 4-phosphate cytidylyltransferase: ATY39_14515.
4) 4-(Cytidine 5'-diphospho)-2-C-methyl-D-erythritol <=> 2-Phospho-4-(cytidine 5'-diphospho)-2-C-methyl-D-erythritol. 4-(Cytidine 5'-diphospho)-2-C-methyl-D-erythritol + ATP <=> 2-Phospho-4-(cytidine 5'-diphospho)-2-C-methyl-D-erythritol + ADP (R05634, EC 2.7.1.148). Catalysed by 4-diphosphocytidyl-2-C-methyl-D-erythritol kinase: ipk (ATY39_15355).
5) 2-Phospho-4-(cytidine 5'-diphospho)-2-C-methyl-D-erythritol <=> 2-C-Methyl-D-erythritol 2,4-cyclodiphosphate. 2-Phospho-4-(cytidine 5'-diphospho)-2-C-methyl-D-erythritol <=> 2-C-Methyl-D-erythritol 2,4-cyclodiphosphate + CMP (R05637, EC 4.6.1.12). Catalysed by 2-C-methyl-D-erythritol 2,4-cyclodiphosphate synthase: ATY39_14510.
6) 2-C-Methyl-D-erythritol 2,4-cyclodiphosphate <=> 1-Hydroxy-2-methyl-2-butenyl 4-diphosphate. 2-C-Methyl-D-erythritol 2,4-cyclodiphosphate + 2 Reduced ferredoxin <=> 1-Hydroxy-2-methyl-2-butenyl 4-diphosphate + H2O + 2 Oxidized ferredoxin (R08689, EC 1.17.7.1). Catalysed by (E)-4-hydroxy-3-methylbut-2-enyl-diphosphate synthase: ATY39_04670. Alternatively: 1-Hydroxy-2-methyl-2-butenyl 4-diphosphate + H2O + Oxidized flavodoxin <=> 2-C-Methyl-D-erythritol 2,4-cyclodiphosphate + Reduced flavodoxin (R10859, EC 1.17.7.3). Catalysed by (E)-4-hydroxy-3-methylbut-2-enyl-diphosphate synthase: ATY39_04670.
7) 1-Hydroxy-2-methyl-2-butenyl 4-diphosphate <=> Isopentenyl diphosphate. 1-Hydroxy-2-methyl-2-butenyl 4-diphosphate + 2 Reduced ferredoxin + 2 H+ <=> Isopentenyl diphosphate + 2 Oxidized ferredoxin + H2O (R05884, EC 1.17.7.4). Catalysed by 4-hydroxy-3-methylbut-2-en-1-yl diphosphate reductase: ATY39_04525.
8) Isopentenyl diphosphate <=> Dimethylallyl diphosphate. Reaction R01123.

Reaction sequence 40 (genes listed for only part of it):
1) Malonyl-[acyl-carrier protein] <=> Malonyl-[acp] methyl ester. Reaction R09543.
2) Malonyl-[acp] methyl ester <=> 3-Ketoglutaryl-[acp] methyl ester. Malonyl-[acp] methyl ester + Malonyl-[acyl-carrier protein] <=> 3-Ketoglutaryl-[acp] methyl ester + CO2 + Acyl-carrier protein (R10115, EC 2.3.1.179). Catalysed by 3-oxoacyl-[acyl-carrier-protein] synthase II: ATY39_01480, ATY39_16370.
3) 3-Ketoglutaryl-[acp] methyl ester <=> 3-Hydroxyglutaryl-[acp] methyl ester. 3-Ketoglutaryl-[acp] methyl ester + NADPH + H+ <=> 3-Hydroxyglutaryl-[acp] methyl ester + NADP+ (R10116, EC 1.1.1.100). Catalysed by 3-oxoacyl-[acyl-carrier protein] reductase: ATY39_02465, ATY39_03300, ATY39_06660.
4) 3-Hydroxyglutaryl-[acp] methyl ester <=> Enoylglutaryl-[acp] methyl ester. 3-Hydroxyglutaryl-[acp] methyl ester <=> Enoylglutaryl-[acp] methyl ester + H2O (R10117, EC 4.2.1.59). Catalysed by 3-hydroxyacyl-[acyl-carrier-protein] dehydratase: ATY39_16940.
5) Enoylglutaryl-[acp] methyl ester <=> Glutaryl-[acp] methyl ester. Enoylglutaryl-[acp] methyl ester + NADPH + H+ <=> Glutaryl-[acp] methyl ester + NADP+ (R10118, EC 1.3.1.10). Catalysed by enoyl-[acyl-carrier protein] reductase I: ATY39_03655.
6) Glutaryl-[acp] methyl ester <=> 3-Ketopimeloyl-[acp] methyl ester. Glutaryl-[acp] methyl ester + Malonyl-[acyl-carrier protein] <=> 3-Ketopimeloyl-[acp] methyl ester + CO2 + Acyl-carrier protein (R10119, EC 2.3.1.179). Catalysed by 3-oxoacyl-[acyl-carrier-protein] synthase II: ATY39_01480, ATY39_16370.
7) 3-Ketopimeloyl-[acp] methyl ester <=> 3-Hydroxypimeloyl-[acp] methyl ester. 3-Ketopimeloyl-[acp] methyl ester + NADPH + H+ <=> 3-Hydroxypimeloyl-[acp] methyl ester + NADP+ (R10120, EC 1.1.1.100). Catalysed by 3-oxoacyl-[acyl-carrier protein] reductase: ATY39_02465, ATY39_03300, ATY39_06660.
8) 3-Hydroxypimeloyl-[acp] methyl ester <=> Enoylpimeloyl-[acp] methyl ester. 3-Hydroxypimeloyl-[acp] methyl ester <=> Enoylpimeloyl-[acp] methyl ester + H2O (R10121, EC 4.2.1.59). Catalysed by 3-hydroxyacyl-[acyl-carrier-protein] dehydratase: ATY39_16940.
9) Enoylpimeloyl-[acp] methyl ester <=> Pimeloyl-[acyl-carrier protein] methyl ester. Enoylpimeloyl-[acp] methyl ester + NADPH + H+ <=> Pimeloyl-[acyl-carrier protein] methyl ester + NADP+ (R10122, EC 1.3.1.10). Catalysed by enoyl-[acyl-carrier protein] reductase I: ATY39_03655.
10) Pimeloyl-[acyl-carrier protein] methyl ester <=> Pimeloyl-[acyl-carrier protein]. Reaction R09725.

Reaction sequence 41 (genes listed for only part of it):
1) L-Aspartate <=> 4-Phospho-L-aspartate. Reaction R00480 (ATY39_02075, ATY39_08075), as in step 1 of reaction sequence 6.
2) 4-Phospho-L-aspartate <=> L-Aspartate 4-semialdehyde. Reaction R02291 (ATY39_03245), as in step 2 of reaction sequence 6.
3) L-Aspartate 4-semialdehyde <=> L-Homoserine. Reaction R01773 (ATY39_16095), as in step 3 of reaction sequence 14. Alternatively: Reaction R01775 (ATY39_16095), as in step 3 of reaction sequence 14.
4) L-Homoserine <=> O-Succinyl-L-homoserine. Succinyl-CoA + L-Homoserine <=> CoA + O-Succinyl-L-homoserine (R01777, EC 2.3.1.46). Catalysed by homoserine O-succinyltransferase/O-acetyltransferase: ATY39_06210.
5) O-Succinyl-L-homoserine <=> L-Cystathionine. Reaction R03260.
6) From the product of step 3: L-Homoserine <=> O-Phospho-L-homoserine. Reaction R01771 (ATY39_12810), as in step 4 of reaction sequence 14.
7) O-Phospho-L-homoserine <=> L-Cystathionine. Reaction R13363.
8) L-Cystathionine <=> L-Homocysteine. L-Cystathionine + H2O <=> L-Homocysteine + Ammonia + Pyruvate (R01286, EC 4.4.1.13). Catalysed by cysteine-S-conjugate beta-lyase: ATY39_09760.
9) L-Homocysteine <=> L-Methionine. Reaction R00946 or R04405.

Reaction sequence 42 (genes listed for only part of it):
1) Phenylacetic acid <=> Phenylacetyl-CoA. ATP + Phenylacetic acid + CoA <=> AMP + Diphosphate + Phenylacetyl-CoA (R02539, EC 6.2.1.30). Catalysed by phenylacetate-CoA ligase: ATY39_01165.
2) Phenylacetyl-CoA <=> 2-(1,2-Epoxy-1,2-dihydrophenyl)acetyl-CoA. Phenylacetyl-CoA + Oxygen + NADPH + H+ <=> 2-(1,2-Epoxy-1,2-dihydrophenyl)acetyl-CoA + H2O + NADP+ (R09838, EC 1.14.13.149). Catalysed by ring-1,2-phenylacetyl-CoA epoxidase subunit PaaA: paaA (ATY39_01180); ring-1,2-phenylacetyl-CoA epoxidase subunit PaaC: ATY39_01190.
3) 2-(1,2-Epoxy-1,2-dihydrophenyl)acetyl-CoA <=> 2-Oxepin-2(3H)-ylideneacetyl-CoA (R09837, EC 5.3.3.18). Catalysed by 2-(1,2-epoxy-1,2-dihydrophenyl)acetyl-CoA isomerase: ATY39_01210, ATY39_10630.
4) 2-Oxepin-2(3H)-ylideneacetyl-CoA <=> 3-Oxo-5,6-dehydrosuberyl-CoA semialdehyde. Reaction R09836.
5) 3-Oxo-5,6-dehydrosuberyl-CoA semialdehyde <=> 3-Oxo-5,6-dehydrosuberyl-CoA. Reaction R09820.
6) 3-Oxo-5,6-dehydrosuberyl-CoA <=> 5-Carboxy-2-pentenoyl-CoA. 3-Oxo-5,6-dehydrosuberyl-CoA + CoA <=> 5-Carboxy-2-pentenoyl-CoA + Acetyl-CoA (R09839, EC 2.3.1.223). Catalysed by 2-(1,2-epoxy-1,2-dihydrophenyl)acetyl-CoA isomerase: ATY39_01210, ATY39_10630.
7) 5-Carboxy-2-pentenoyl-CoA <=> (3S)-3-Hydroxyadipyl-CoA. 5-Carboxy-2-pentenoyl-CoA + H2O <=> (3S)-3-Hydroxyadipyl-CoA (R06942, EC 4.2.1.17). Catalysed by enoyl-CoA hydratase: ATY39_01205.
8) (3S)-3-Hydroxyadipyl-CoA <=> 3-Oxoadipyl-CoA. (3S)-3-Hydroxyadipyl-CoA + NAD+ <=> 3-Oxoadipyl-CoA + NADH + H+ (R06941, EC 1.1.1.157, 1.1.1.35). Catalysed by 3-hydroxyacyl-CoA dehydrogenase: ATY39_06490; 3-hydroxybutyryl-CoA dehydrogenase: ATY39_01220, ATY39_16710.
9) 3-Oxoadipyl-CoA <=> Succinyl-CoA. Succinyl-CoA + Acetyl-CoA <=> CoA + 3-Oxoadipyl-CoA (R00829, EC 2.3.1.16). Catalysed by acetyl-CoA acyltransferase: ATY39_10005.

Reaction sequence 43 (genes listed for only part of it):
1) Oxaloacetate + Propanoyl-CoA <=> 2-Methylcitrate. 2-Methylcitrate + CoA <=> Propanoyl-CoA + Oxaloacetate + H2O (R00931, EC 2.3.3.5). Catalysed by 2-methylcitrate synthase: ATY39_09060.
2) 2-Methylcitrate <=> 2-Methyl-trans-aconitate. Reaction R11263.
3) 2-Methyl-trans-aconitate <=> (Z)-But-2-ene-1,2,3-tricarboxylate. Reaction R11264.
4) (Z)-But-2-ene-1,2,3-tricarboxylate <=> (2S,3R)-3-Hydroxybutane-1,2,3-tricarboxylate. (2S,3R)-3-Hydroxybutane-1,2,3-tricarboxylate <=> (Z)-But-2-ene-1,2,3-tricarboxylate + H2O (R04425, EC 4.2.1.99). Catalysed by aconitate hydratase A / 2-methylisocitrate dehydratase: ATY39_05590.
5) (2S,3R)-3-Hydroxybutane-1,2,3-tricarboxylate <=> Succinate. (2S,3R)-3-Hydroxybutane-1,2,3-tricarboxylate <=> Pyruvate + Succinate (R00409, EC 4.1.3.30). Catalysed by isocitrate/methylisocitrate lyase: ATY39_01865.
6) Succinate <=> Fumarate. Reaction R02164 (sdhA, sdhB), as in step 5 of reaction sequence 9.
7) Fumarate <=> (S)-Malate. Reaction R01082 (ATY39_11100, ATY39_12930), as in step 6 of reaction sequence 9.
8) (S)-Malate <=> Oxaloacetate. Reaction R00342 (ATY39_09050), as in step 7 of reaction sequence 9. Alternatively: Reaction R00361 (ATY39_11370), as in step 7 of reaction sequence 9.

Reaction sequence 44:
1) L-Glutamine <=> Carbamoyl phosphate. 2 ATP + L-Glutamine + HCO3- + H2O <=> 2 ADP + Orthophosphate + L-Glutamate + Carbamoyl phosphate (R00575, EC 6.3.5.5). Catalysed by carbamoyl-phosphate synthase large subunit: ATY39_02310; carbamoyl-phosphate synthase small subunit: ATY39_02305.
2) Carbamoyl phosphate <=> N-Carbamoyl-L-aspartate. Carbamoyl phosphate + L-Aspartate <=> Orthophosphate + N-Carbamoyl-L-aspartate (R01397, EC 2.1.3.2). Catalysed by aspartate carbamoyltransferase catalytic subunit: ATY39_02295.
3) N-Carbamoyl-L-aspartate <=> (S)-Dihydroorotate. (S)-Dihydroorotate + H2O <=> N-Carbamoyl-L-aspartate (R01993, EC 3.5.2.3). Catalysed by dihydroorotase: ATY39_02300.
4) (S)-Dihydroorotate <=> Orotate. (S)-Dihydroorotate + NAD+ <=> Orotate + H+ + NADH (R01869, EC 1.3.1.14). Catalysed by dihydroorotate dehydrogenase (NAD+) catalytic subunit: ATY39_02320.
5) Orotate + 5-Phospho-alpha-D-ribose 1-diphosphate <=> Orotidine 5'-phosphate. Orotidine 5'-phosphate + Diphosphate <=> Orotate + 5-Phospho-alpha-D-ribose 1-diphosphate (R01870, EC 2.4.2.10). Catalysed by orotate phosphoribosyltransferase: ATY39_02330.
6) Orotidine 5'-phosphate <=> UMP. Orotidine 5'-phosphate <=> UMP + CO2 (R00965, EC 4.1.1.23). Catalysed by orotidine-5'-phosphate decarboxylase: ATY39_02325.

Reaction sequence 45 (genes listed for only part of it):
1) L-Leucine <=> 4-Methyl-2-oxopentanoate. Reaction R01090.
2) 4-Methyl-2-oxopentanoate + Enzyme N6-(lipoyl)lysine => [Dihydrolipoyllysine-residue (2-methylpropanoyl)transferase] S-(3-methylbutanoyl)dihydrolipoyllysine. 4-Methyl-2-oxopentanoate + Thiamin diphosphate <=> 3-Methyl-1-hydroxybutyl-ThPP + CO2 (R07601, EC 1.2.4.4). Catalysed by 2-oxoisovalerate dehydrogenase E1 component subunit alpha: ATY39_01265, ATY39_05005; 2-oxoisovalerate dehydrogenase E1 component subunit beta: ATY39_01270, ATY39_05010. Then: 3-Methyl-1-hydroxybutyl-ThPP + Enzyme N6-(lipoyl)lysine <=> [Dihydrolipoyllysine-residue (2-methylpropanoyl)transferase] S-(3-methylbutanoyl)dihydrolipoyllysine + Thiamin diphosphate (R07602, EC 1.2.4.4). Catalysed by 2-oxoisovalerate dehydrogenase E1 component subunit alpha: ATY39_01265, ATY39_05005; 2-oxoisovalerate dehydrogenase E1 component subunit beta: ATY39_01270, ATY39_05010.
3) [Dihydrolipoyllysine-residue (2-methylpropanoyl)transferase] S-(3-methylbutanoyl)dihydrolipoyllysine <=> 3-Methylbutanoyl-CoA + Enzyme N6-(dihydrolipoyl)lysine. 3-Methylbutanoyl-CoA + Enzyme N6-(dihydrolipoyl)lysine <=> CoA + [Dihydrolipoyllysine-residue (2-methylpropanoyl)transferase] S-(3-methylbutanoyl)dihydrolipoyllysine (R04097, EC 2.3.1.168). Catalysed by 2-oxoisovalerate dehydrogenase E2 component (dihydrolipoyl transacylase): ATY39_01275, ATY39_05015.
4) Enzyme N6-(dihydrolipoyl)lysine <=> Enzyme N6-(lipoyl)lysine. Reaction R07618 (ATY39_01280, ATY39_01925, ATY39_05000), as in step 3 of reaction sequence 9.
5) From the product of step 3: 3-Methylbutanoyl-CoA <=> 3-Methylcrotonyl-CoA. 3-Methylbutanoyl-CoA + FAD <=> 3-Methylcrotonyl-CoA + FADH2 (R04095, EC 1.3.8.7). Catalysed by acyl-CoA dehydrogenase: ATY39_04450.
6) 3-Methylcrotonyl-CoA <=> 3-Methylglutaconyl-CoA. Reaction R04138.
7) 3-Methylglutaconyl-CoA <=> (S)-3-Hydroxy-3-methylglutaryl-CoA. Reaction R02085.
8) (S)-3-Hydroxy-3-methylglutaryl-CoA <=> Acetoacetate. (S)-3-Hydroxy-3-methylglutaryl-CoA <=> Acetyl-CoA + Acetoacetate (R01360, EC 4.1.3.4). Catalysed by hydroxymethylglutaryl-CoA lyase: ATY39_04600.

Reaction sequence 46 (genes listed for only part of it):
1) Sulfur-carrier protein <=> Adenylyl-[sulfur-carrier protein]. Sulfur-carrier protein + ATP <=> Adenylyl-[sulfur-carrier protein] + Diphosphate (R07459, EC 2.7.7.73). Catalysed by sulfur carrier protein ThiS adenylyltransferase: ATY39_11655.
2) Adenylyl-[sulfur-carrier protein] <=> Thiocarboxy-[sulfur-carrier protein]. [Enzyme]-S-sulfanylcysteine + Adenylyl-[sulfur-carrier protein] + Reduced acceptor <=> AMP + Thiocarboxy-[sulfur-carrier protein] + [Enzyme]-cysteine + Acceptor (R07461, EC 2.8.1.4). Catalysed by tRNA uracil 4-sulfurtransferase: ATY39_09185.
3) New starting compound: Glycine <=> Iminoglycine. Reaction R07463.
4) 1-Deoxy-D-xylulose 5-phosphate + Iminoglycine + Thiocarboxy-[sulfur-carrier protein] <=> 2-[(2R,5Z)-2-Carboxy-4-methylthiazol-5(2H)-ylidene]ethyl phosphate. 1-Deoxy-D-xylulose 5-phosphate + Iminoglycine + Thiocarboxy-[sulfur-carrier protein] <=> 2-[(2R,5Z)-2-Carboxy-4-methylthiazol-5(2H)-ylidene]ethyl phosphate + Sulfur-carrier protein + 2 H2O (R10247, EC 2.8.1.10). Catalysed by thiazole synthase: ATY39_11660.
5) 2-[(2R,5Z)-2-Carboxy-4-methylthiazol-5(2H)-ylidene]ethyl phosphate <=> 2-(2-Carboxy-4-methylthiazol-5-yl)ethyl phosphate (R09977, EC 5.3.99.10). Catalysed by thiazole tautomerase (transcriptional regulator TenI): ATY39_11670.
6) New starting compound: Aminoimidazole ribotide <=> 4-Amino-2-methyl-5-(phosphooxymethyl)pyrimidine. Reaction R03472.
7) 4-Amino-2-methyl-5-(phosphooxymethyl)pyrimidine <=> 4-Amino-5-hydroxymethyl-2-methylpyrimidine diphosphate. Reaction R04509 (ATY39_13150), as in step 3 of reaction sequence 27.
8) 4-Amino-5-hydroxymethyl-2-methylpyrimidine diphosphate + 2-(2-Carboxy-4-methylthiazol-5-yl)ethyl phosphate <=> Thiamin monophosphate. 4-Amino-5-hydroxymethyl-2-methylpyrimidine diphosphate + 2-(2-Carboxy-4-methylthiazol-5-yl)ethyl phosphate <=> Thiamin monophosphate + Diphosphate + CO2 (R10712, EC 2.5.1.3). Catalysed by thiamine-phosphate pyrophosphorylase: thiE.
9) Thiamin monophosphate <=> Thiamin diphosphate. Reaction R00617.

Reaction sequence 47 (genes listed for only part of it):
1) L-Tryptophan <=> L-Formylkynurenine. L-Tryptophan + Oxygen <=> L-Formylkynurenine (R00678, EC 1.13.11.11). Catalysed by tryptophan 2,3-dioxygenase: ATY39_11490.
2) L-Formylkynurenine <=> L-Kynurenine. L-Formylkynurenine + H2O <=> Formate + L-Kynurenine (R01959, EC 3.5.1.9). Catalysed by arylformamidase: ATY39_11485.
3) L-Kynurenine <=> 3-Hydroxy-L-kynurenine. Reaction R01960.
4) 3-Hydroxy-L-kynurenine <=> 3-Hydroxyanthranilate. 3-Hydroxy-L-kynurenine + H2O <=> 3-Hydroxyanthranilate + L-Alanine (R02668, EC 3.7.1.3). Catalysed by kynureninase: ATY39_11500.
5) 3-Hydroxyanthranilate <=> 2-Amino-3-carboxymuconate semialdehyde. Reaction R02665.
6) 2-Amino-3-carboxymuconate semialdehyde <=> Quinolinate. Quinolinate + H2O <=> 2-Amino-3-carboxymuconate semialdehyde (R04293). Non-enzymatic.
7) Quinolinate <=> Nicotinate D-ribonucleotide. Reaction R03348.
8) Nicotinate D-ribonucleotide <=> Deamino-NAD+. ATP + Nicotinate D-ribonucleotide <=> Diphosphate + Deamino-NAD+ (R03005, EC 2.7.7.18). Catalysed by nicotinate-nucleotide adenylyltransferase: nadD (ATY39_04120).
9) Deamino-NAD+ <=> NAD+. ATP + Deamino-NAD+ + Ammonia <=> AMP + Diphosphate + NAD+ (R00189, EC 6.3.1.5). Catalysed by NAD+ synthase: ATY39_12125.

Reaction sequence 48 (genes listed for only part of it):
1) L-Valine <=> 3-Methyl-2-oxobutanoic acid. Reaction R01214.
2) 3-Methyl-2-oxobutanoic acid <=> 2-Dehydropantoate. 5,10-Methylenetetrahydrofolate + 3-Methyl-2-oxobutanoic acid + H2O <=> Tetrahydrofolate + 2-Dehydropantoate (R01226, EC 2.1.2.11). Catalysed by 3-methyl-2-oxobutanoate hydroxymethyltransferase: ATY39_03900.
3) 2-Dehydropantoate <=> (R)-Pantoate. (R)-Pantoate + NADP+ <=> 2-Dehydropantoate + NADPH + H+ (R02472, EC 1.1.1.169). Catalysed by 2-dehydropantoate 2-reductase: ATY39_02155, ATY39_08035.
4) New starting compound: L-Aspartate <=> beta-Alanine. L-Aspartate <=> beta-Alanine + CO2 (R00489, EC 4.1.1.11). Catalysed by aspartate 1-decarboxylase: ATY39_03910.
5) (R)-Pantoate + beta-Alanine <=> Pantothenate. ATP + (R)-Pantoate + beta-Alanine <=> AMP + Diphosphate + Pantothenate (R02473, EC 6.3.2.1). Catalysed by pantoate--beta-alanine ligase: ATY39_03905.

Reaction sequence 49 (genes listed for only part of it):
1) Acetyl-CoA <=> Acetoacetyl-CoA. Reaction R00238 (ATY39_16705, ATY39_10005), as in step 28 of reaction sequence 2.
2) Acetoacetyl-CoA + Acetyl-CoA <=> (S)-3-Hydroxy-3-methylglutaryl-CoA. Reaction R01978.
3) (S)-3-Hydroxy-3-methylglutaryl-CoA <=> Acetoacetate + Acetyl-CoA. Reaction R01360 (ATY39_04600), as in step 8 of reaction sequence 45.
4) Acetoacetate <=> (R)-3-Hydroxybutanoate. (R)-3-Hydroxybutanoate + NAD+ <=> Acetoacetate + NADH + H+ (R01361, EC 1.1.1.30). Catalysed by 3-hydroxybutyrate dehydrogenase: ATY39_00220.
5) From the product of step 3: Acetoacetate <=> Acetone. Acetoacetate <=> Acetone + CO2 (R01366, EC 4.1.1.4). Catalysed by acetoacetate decarboxylase: ATY39_08040.

Reaction sequence 50 (genes listed for only part of it):
1) AMP <=> IMP. Reaction R00181.
2) IMP <=> Inosine. IMP + H2O <=> Inosine + Orthophosphate (R01126, EC 3.1.3.5). Catalysed by 5'-nucleotidase: ATY39_00940, ATY39_09890.
3) From the substrate of step 1: AMP <=> Adenosine. AMP + H2O <=> Adenosine + Orthophosphate (R00183, EC 3.1.3.5). Catalysed by 5'-nucleotidase: ATY39_00940, ATY39_09890.
4) Adenosine <=> Inosine. Adenosine + H2O <=> Inosine + Ammonia (R01560, EC 3.5.4.4). Catalysed by purine-nucleoside/S-methyl-5'-thioadenosine phosphorylase / adenosine deaminase: ATY39_14685.
5) Inosine <=> Hypoxanthine. Inosine + Orthophosphate <=> Hypoxanthine + alpha-D-Ribose 1-phosphate (R01863, EC 2.4.2.1). Catalysed by purine-nucleoside phosphorylase: ATY39_08685; purine-nucleoside phosphorylase: ATY39_00170, ATY39_07645; purine-nucleoside/S-methyl-5'-thioadenosine phosphorylase / adenosine deaminase: ATY39_14685.
6) Hypoxanthine <=> Xanthine. Reaction R01768 or R01769.
7) Xanthine <=> Urate. Reaction R02103 or R02107.

Reaction sequence 51:
1) Chorismate <=> Prephenate (R01715, EC 5.4.99.5). Catalysed by chorismate mutase: ATY39_03810; chorismate mutase: ATY39_08450; 3-deoxy-7-phosphoheptulonate synthase / chorismate mutase: ATY39_09295.
2) Prephenate <=> Phenylpyruvate. Prephenate <=> Phenylpyruvate + H2O + CO2 (R01373, EC 4.2.1.51). Catalysed by prephenate dehydratase: ATY39_08445.
3) Phenylpyruvate <=> L-Phenylalanine. L-Phenylalanine + 2-Oxoglutarate <=> Phenylpyruvate + L-Glutamate (R00694, EC 2.6.1.9). Catalysed by histidinol-phosphate aminotransferase: ATY39_03815.

Reaction sequence 52:
1) Chorismate <=> Prephenate. Reaction R01715 (ATY39_03810, ATY39_08450, ATY39_09295), as in step 1 of reaction sequence 51.
2) Prephenate <=> 3-(4-Hydroxyphenyl)pyruvate. Prephenate + NAD+ <=> 3-(4-Hydroxyphenyl)pyruvate + CO2 + NADH + H+ (R01728, EC 1.3.1.12). Catalysed by prephenate dehydrogenase: ATY39_03820.
3) 3-(4-Hydroxyphenyl)pyruvate <=> L-Tyrosine. L-Tyrosine + 2-Oxoglutarate <=> 3-(4-Hydroxyphenyl)pyruvate + L-Glutamate (R00734, EC 2.6.1.9). Catalysed by histidinol-phosphate aminotransferase: ATY39_03815.

Reaction sequence 53:
1) Dimethylallyl diphosphate + Isopentenyl diphosphate <=> Geranyl diphosphate. Dimethylallyl diphosphate + Isopentenyl diphosphate <=> Diphosphate + Geranyl diphosphate (R01658, EC 2.5.1.1). Catalysed by geranylgeranyl diphosphate synthase, type II: ATY39_04940.

Name of this pathway: Metabolic pathways - Rummeliibacillus stabekisii
KEGG pathway rst01100
